Fructose and mannose metabolism in Escherichia coli SMS 3 5
Subsystem of AGORA2 Escherichia coli SMS 3 5, a genome-scale metabolic model of Escherichia coli SMS 3 5, version 2.01. It holds 19 reactions and 20 genes.

1. D-Fructose 1-Phosphate D-Glyceraldehyde-3-Phosphate-Lyase, EC 4.1.2.13
   D-Fructose 1-phosphate <-> Dihydroxyacetone phosphate + D-Glyceraldehyde  (cytosol)
   Genes: ECSMS35_RS28880 or ECSMS35_RS15445
   Rhea 30854; KEGG R02568; MetaNetX MNXR99460

2. L-fuculose 1-phosphate aldolase, EC 4.1.2.17
   L-Fuculose 1-phosphate <-> Dihydroxyacetone phosphate + (S)-lactaldehyde  (cytosol)
   Genes: ECSMS35_RS14840
   MetaNetX MNXR82812

3. Rhamnulose-1-phosphate aldolase, EC 4.1.2.19
   L-Rhamnulose 1-phosphate <-> Dihydroxyacetone phosphate + (S)-lactaldehyde  (cytosol)
   Genes: ECSMS35_RS21635
   MetaNetX MNXR84117

4. L-fucose isomerase, EC 5.3.1.25
   L-fucose <-> L-fuculose  (cytosol)
   Genes: ECSMS35_RS14850
   MetaNetX MNXR2192

5. L-fuculokinase, EC 2.7.1.51
   ATP + L-fuculose -> ADP + L-Fuculose 1-phosphate + H+  (cytosol)
   Genes: ECSMS35_RS14855
   MetaNetX MNXR2193

6. Hexokinase (D-Mannose:ATP), EC 2.7.1.1, 2.7.1.7
   ATP + D-Mannose -> ADP + H+ + D-Mannose 6-phosphate  (cytosol)
   Rhea 11031; KEGG R01326; MetaNetX MNXR95795

7. Mannose-6-Phosphate Isomerase, EC 5.3.1.8
   D-Mannose 6-phosphate <-> D-Fructose 6-phosphate  (cytosol)
   Genes: ECSMS35_RS08020 or ECSMS35_RS05080
   KEGG R01819; MetaNetX MNXR101382

8. mannitol-1-phosphate 5-dehydrogenase, EC 1.1.1.17
   D-Mannitol 1-phosphate + NAD+ <-> D-Fructose 6-phosphate + H+ + NADH  (cytosol)
   Genes: ECSMS35_RS19815
   MetaNetX MNXR83262

9. sorbitol-6-phosphate dehydrogenase, EC 1.1.1.140
   NAD+ + D-Sorbitol 6-phosphate <-> D-Fructose 6-phosphate + H+ + NADH  (cytosol)
   Genes: ECSMS35_RS14310 or ECSMS35_RS22535
   MetaNetX MNXR84172

10. Phosphomannomutase, EC 5.4.2.8
   D-Mannose 1-phosphate <-> D-Mannose 6-phosphate  (cytosol)
   Genes: ECSMS35_RS05085
   Rhea 11143; KEGG R01818; MetaNetX MNXR101729

11. Mannose-1-Phosphate Guanylyltransferase (GDP), EC 2.7.7.22
   GDP + H+ + D-Mannose 1-phosphate -> GDP-alpha-D-mannose(2-) + phosphate  (cytosol)
   Genes: ECSMS35_RS05080
   Rhea 12908; KEGG R00883; MetaNetX MNXR101376

12. GDP-D-Mannose Dehydratase, EC 4.2.1.47
   GDP-alpha-D-mannose(2-) -> GDP-4-dehydro-6-deoxy-alpha-D-mannose(2-) + H2O  (cytosol)
   Genes: ECSMS35_RS05060
   Rhea 23823; KEGG R00888; MetaNetX MNXR100377

13. GDP-L-Fucose Synthase, EC 1.1.1.271
   GDP-4-dehydro-6-deoxy-alpha-D-mannose(2-) + H+ + NADPH -> GDP-L-fucose(2-) + NADP+  (cytosol)
   Genes: ECSMS35_RS05065
   Rhea 18888; KEGG R05692; MetaNetX MNXR100108

14. Alpha-galactosidase (EC 3.2.1.22)
   H2O + mannotriose (beta-1,4) <-> D-Galactose + Melibiose  (cytosol)
   Genes: ECSMS35_RS15705 or ECSMS35_RS23050
   MetaNetX MNXR79744

15. L-rhamnose isomerase, EC 5.3.1.14
   L-Rhamnose <-> L-Rhamnulose  (cytosol)
   Genes: ECSMS35_RS21640
   MetaNetX MNXR4630

16. rhamnulokinase, EC 2.7.1.5
   ATP + L-Rhamnulose -> ADP + H+ + L-Rhamnulose 1-phosphate  (cytosol)
   Genes: ECSMS35_RS21645
   MetaNetX MNXR4631

17. L-sorbose 1-phosphate reductase, EC 1.1.1.-
   NADPH + L-Sorbose 1-phosphate <-> NADP+ + D-Sorbitol 6-phosphate  (cytosol)
   Genes: ECSMS35_RS22510
   MetaNetX MNXR59462

18. xylose isomerase, EC 5.3.1.5
   D-glucose <-> D-Fructose  (cytosol)
   Genes: ECSMS35_RS19590
   MetaNetX MNXR93649

19. Hexokinase (D-Fructose:ATP), EC 2.7.1.1, 2.7.1.4
   ATP + D-Fructose -> ADP + D-Fructose 6-phosphate + H+  (cytosol)
   KEGG R00867; MetaNetX MNXR100614